De Novo Triacylglycerol Biosynthesis TG(18:3(9Z,12Z,15Z)/24:0/22:5(7Z,10Z,13Z,16Z,19Z)) (SMP0025661, PW026536)

Organism: Homo sapiens
Category: Metabolic

Reactions:
1. NADH + Dihydroxyacetone phosphate + Hydrogen Ion => NAD + Glycerol 3-phosphate; enzyme: Glycerol-3-phosphate dehydrogenase [NAD(+)], cytoplasmic (GPD1)
2. alpha-Linolenoyl-CoA + Glycerol 3-phosphate => Coenzyme A + LPA(18:3(9Z,12Z,15Z)/0:0); enzyme: Glycerol-3-phosphate acyltransferase 1, mitochondrial (GPAM)
3. Tetracosanoyl-CoA + LPA(18:3(9Z,12Z,15Z)/0:0) => Coenzyme A + PA(18:3(9Z,12Z,15Z)/24:0); enzyme: 1-acyl-sn-glycerol-3-phosphate acyltransferase alpha (AGPAT1)
4. Water + PA(18:3(9Z,12Z,15Z)/24:0) => DG(18:3(9Z,12Z,15Z)/24:0/0:0) + Phosphate; enzyme: Phosphatidate phosphatase LPIN1 (LPIN1)
5. Clupanodonoyl-CoA + DG(18:3(9Z,12Z,15Z)/24:0/0:0) => Coenzyme A + TG(18:3(9Z,12Z,15Z)/24:0/22:5(7Z,10Z,13Z,16Z,19Z)); enzyme: Diacylglycerol O-acyltransferase 1 (DGAT1)

Linked pathways:
Glycolysis via Dihydroxyacetone phosphate

Proteins:
Glycerol-3-phosphate acyltransferase 1, mitochondrial (GPAM, Q9HCL2); Glycerol-3-phosphate dehydrogenase [NAD(+)], cytoplasmic (GPD1, P21695); 1-acyl-sn-glycerol-3-phosphate acyltransferase alpha (AGPAT1, Q99943); Diacylglycerol O-acyltransferase 1 (DGAT1, O75907); Phosphatidate phosphatase LPIN1 (LPIN1, Q14693)

Metabolites:
Clupanodonoyl-CoA; Coenzyme A; DG(18:3(9Z,12Z,15Z)/24:0/0:0); Dihydroxyacetone phosphate; Glycerol 3-phosphate; Hydrogen Ion; LPA(18:3(9Z,12Z,15Z)/0:0); NAD; NADH; PA(18:3(9Z,12Z,15Z)/24:0); Phosphate; TG(18:3(9Z,12Z,15Z)/24:0/22:5(7Z,10Z,13Z,16Z,19Z)); Tetracosanoyl-CoA; Water; alpha-Linolenoyl-CoA

Summary:
A triglyceride (TG, triacylglycerol, TAG, or triacylglyceride) is an ester derived from glycerol and three fatty acids. Triglycerides are the main constituents of body fat in humans and other animals, as well as vegetable fat. They are also present in the blood to enable the bidirectional transference of adipose fat and blood glucose from the liver, and are a major component of human skin oils. (Wikipedia) De novo biosynthesis of triglycerides is also known as the phosphatidic acid pathway, and it is mainly associated with the liver and adipose tissue. All membrane-localized enzymes are coloured dark green in the image. First, dihydroxyacetone phosphate (or glycerone phosphate) from glycolysis is used by the cytosolic enzyme glycerol-3-phosphate dehydrogenase [NAD(+)] to synthesize sn-glycerol 3-phosphate. Second, the mitochondrial outer membrane enzyme glycerol-3-phosphate acyltransferase esterifies an acyl-group to the sn-1 position of sn-glycerol 3-phosphate to form 1-acyl-sn-glycerol 3-phosphate (lysophosphatidic acid or LPA). The next three steps are localized to the endoplasmic reticulum membrane. The enzyme 1-acyl-sn-glycerol-3-phosphate acyltransferase converts LPA into phosphatidic acid (1,2-diacyl-sn-glycerol 3-phosphate) by esterifying an acyl-group to the sn-2 position of the glycerol backbone. Next, magnesium-dependent phosphatidate phosphatase catalyzes the conversion of phosphatidic acid into diacylglycerol. Last, the enzyme diacylglycerol O-acyltransferase synthesizes triacylglycerol from diacylglycerol and a fatty acyl-CoA.

References:
PMID 18238778, PMID 21873652, PMID 16214399, PMID 8944226, PMID 24549054, PMID 7772607, PMID 14702039, PMID 17974005